ecYeastGEM_LpH (SysBioChalmers/workshops): Citrate cycle (TCA cycle)
Organism: Saccharomyces cerevisiae S288C
56 reactions and 34 genes.

reaction | equation | compartment | EC | gene rule | PMID
glycine cleavage system (No1) | L-glycine [mitochondrion] + NAD [mitochondrion] + THF [mitochondrion] + 1.6898e-07 prot_P09624 [cytoplasm] + 1.6898e-07 prot_P39726 [cytoplasm] + 1.6898e-07 prot_P48015 [cytoplasm] + 1.6898e-07 prot_P49095 [cytoplasm] -> 5,10-methylenetetrahydrofolate [mitochondrion] + ammonium [mitochondrion] + CO2 [mitochondrion] + NADH [mitochondrion] | several | - | GCV3 and GCV1 and LPD1 and GCV2 | -
isocitrate dehydrogenase (NADP+), peroxisomal (No1) | isocitrate [peroxisome] + NADP(+) [peroxisome] + 4.7646e-06 prot_P53982 [cytoplasm] -> 2-oxoglutarate [peroxisome] + CO2 [peroxisome] + NADPH [peroxisome] | several | - | IDP3 | -
pyruvate carboxylase (arm) | ATP + bicarbonate + pyruvate -> pmet_r_0958 | cytoplasm | - | PYC2 or PYC1 | -
pyruvate carboxylase (No1) | pmet_r_0958 + 4.6296e-06 prot_P32327 -> ADP + H+ + oxaloacetate + phosphate | cytoplasm | - | PYC2 | -
phosphoenolpyruvate carboxykinase (No1) | ATP + oxaloacetate + 4.4803e-06 prot_P10963 -> ADP + CO2 + phosphoenolpyruvate | cytoplasm | - | PCK1 | -
malate dehydrogenase, cytoplasmic (reversible) (No1) | H+ + NADH + oxaloacetate + 3.2413e-08 prot_P22133 -> (S)-malate + NAD | cytoplasm | - | MDH2 | -
malate dehydrogenase, cytoplasmic (No1) | (S)-malate + NAD + 1.5432e-05 prot_P22133 -> H+ + NADH + oxaloacetate | cytoplasm | - | MDH2 | -
fumarase, cytoplasmic (reversible) (No1) | (S)-malate + 2.6838e-07 prot_P08417 -> fumarate + H2O | cytoplasm | - | FUM1 | -
fumarase, cytoplasmic (No1) | fumarate + H2O + 2.6838e-07 prot_P08417 -> (S)-malate | cytoplasm | - | FUM1 | -
pyruvate carboxylase (No2) | pmet_r_0958 + 4.6296e-06 prot_P11154 -> ADP + H+ + oxaloacetate + phosphate | cytoplasm | - | PYC1 | -
pyruvate dehydrogenase (No1) | CoA [mitochondrion] + NAD [mitochondrion] + pyruvate [mitochondrion] + 3.9739e-06 prot_P09624 [cytoplasm] + 3.9739e-06 prot_P12695 [cytoplasm] + 3.9739e-06 prot_P16387 [cytoplasm] + 3.9739e-06 prot_P16451 [cytoplasm] + 3.9739e-06 prot_P32473 [cytoplasm] -> acetyl-CoA [mitochondrion] + CO2 [mitochondrion] + NADH [mitochondrion] | several | - | PDB1 and PDA1 and LPD1 and PDX1 and LAT1 | -
citrate synthase (arm) | acetyl-CoA + H2O + oxaloacetate -> pmet_r_0300 | mitochondrion | - | CIT1 or CIT3 | -
citrate synthase (No1) | pmet_r_0300 [mitochondrion] + 1.9659e-06 prot_P00890 [cytoplasm] -> citrate [mitochondrion] + CoA [mitochondrion] + H+ [mitochondrion] | several | - | CIT1 | -
citrate to cis-aconitate(3-) (No1) | citrate [mitochondrion] + 9.692e-07 prot_P19414 [cytoplasm] -> cis-aconitate [mitochondrion] + H2O [mitochondrion] | several | - | ACO1 | -
cis-aconitate(3-) to isocitrate (No1) | cis-aconitate [mitochondrion] + H2O [mitochondrion] + 9.692e-07 prot_P19414 [cytoplasm] -> isocitrate [mitochondrion] | several | - | ACO1 | -
isocitrate dehydrogenase (NAD+) (No1) | isocitrate [mitochondrion] + NAD [mitochondrion] + 9.2593e-06 prot_P28241 [cytoplasm] + 9.2593e-06 prot_P28834 [cytoplasm] -> 2-oxoglutarate [mitochondrion] + CO2 [mitochondrion] + NADH [mitochondrion] | several | - | IDH1 and IDH2 | -
oxoglutarate dehydrogenase (lipoamide) (No1) | 2-oxoglutarate [mitochondrion] + H+ [mitochondrion] + lipoamide [mitochondrion] + 9.992e-06 prot_P09624 [cytoplasm] + 9.992e-06 prot_P19262 [cytoplasm] + 9.992e-06 prot_P20967 [cytoplasm] -> CO2 [mitochondrion] + S(8)-succinyldihydrolipoamide [mitochondrion] | several | - | KGD2 and LPD1 and KGD1 | -
oxoglutarate dehydrogenase (dihydrolipoamide S-succinyltransferase) (No1) | CoA [mitochondrion] + S(8)-succinyldihydrolipoamide [mitochondrion] + 9.992e-06 prot_P09624 [cytoplasm] + 9.992e-06 prot_P19262 [cytoplasm] + 9.992e-06 prot_P20967 [cytoplasm] -> dihydrolipoamide [mitochondrion] + succinyl-CoA [mitochondrion] | several | - | KGD2 and LPD1 and KGD1 | -
glycine-cleavage complex (lipoamide) (arm) | dihydrolipoamide + NAD -> pmet_r_0505 | mitochondrion | - | (GCV3 and GCV1 and LPD1 and GCV2) or (KGD2 and LPD1 and KGD1) | -
glycine-cleavage complex (lipoamide) (No1) | 3.0899e-07 prot_P09624 [cytoplasm] + 3.0899e-07 prot_P39726 [cytoplasm] + 3.0899e-07 prot_P48015 [cytoplasm] + 3.0899e-07 prot_P49095 [cytoplasm] + pmet_r_0505 [mitochondrion] -> H+ [mitochondrion] + lipoamide [mitochondrion] + NADH [mitochondrion] | several | - | GCV3 and GCV1 and LPD1 and GCV2 | -
glycine-cleavage complex (lipoamide) (No1) | H+ [mitochondrion] + L-glycine [mitochondrion] + lipoamide [mitochondrion] + 4.2801e-07 prot_P09624 [cytoplasm] + 4.2801e-07 prot_P39726 [cytoplasm] + 4.2801e-07 prot_P48015 [cytoplasm] + 4.2801e-07 prot_P49095 [cytoplasm] -> CO2 [mitochondrion] + S(8)-aminomethyldihydrolipoamide [mitochondrion] | several | - | GCV3 and GCV1 and LPD1 and GCV2 | -
glycine-cleavage system (lipoamide) (No1) | S(8)-aminomethyldihydrolipoamide [mitochondrion] + THF [mitochondrion] + 1.6898e-07 prot_P09624 [cytoplasm] + 1.6898e-07 prot_P39726 [cytoplasm] + 1.6898e-07 prot_P48015 [cytoplasm] + 1.6898e-07 prot_P49095 [cytoplasm] -> 5,10-methylenetetrahydrofolate [mitochondrion] + ammonium [mitochondrion] + dihydrolipoamide [mitochondrion] | several | - | GCV3 and GCV1 and LPD1 and GCV2 | -
glycine-cleavage complex (lipoamide) (No2) | 9.992e-06 prot_P09624 [cytoplasm] + pmet_r_0505 [mitochondrion] + 9.992e-06 prot_P19262 [cytoplasm] + 9.992e-06 prot_P20967 [cytoplasm] -> H+ [mitochondrion] + lipoamide [mitochondrion] + NADH [mitochondrion] | several | - | KGD2 and LPD1 and KGD1 | -
succinate-CoA ligase (ADP-forming) (No1) | ADP [mitochondrion] + phosphate [mitochondrion] + succinyl-CoA [mitochondrion] + 1.382e-06 prot_P53312 [cytoplasm] + 1.382e-06 prot_P53598 [cytoplasm] -> ATP [mitochondrion] + CoA [mitochondrion] + succinate [mitochondrion] | several | - | LSC2 and LSC1 | -
succinate dehydrogenase (ubiquinone-6) (arm) | succinate + ubiquinone-6 -> pmet_r_1021 | mitochondrion | - | (SDH4 and SDH9 and SDH3 and SDH2) or (SDH4 and SDH3 and SDH1 and SDH2) or (SHH4 and SDH9 and SDH3 and SDH2) | -
succinate dehydrogenase (ubiquinone-6) (No1) | pmet_r_1021 [mitochondrion] + 1.6633e-06 prot_P21801 [cytoplasm] + 1.6633e-06 prot_P33421 [cytoplasm] + 1.6633e-06 prot_P37298 [cytoplasm] + 1.6633e-06 prot_P47052 [cytoplasm] -> fumarate [mitochondrion] + ubiquinol-6 [mitochondrion] | several | - | SDH4 and SDH9 and SDH3 and SDH2 | -
fumarase (No1) | fumarate [mitochondrion] + H2O [mitochondrion] + 2.6838e-07 prot_P08417 [cytoplasm] -> (S)-malate [mitochondrion] | several | - | FUM1 | -
malate dehydrogenase (No1) | (S)-malate [mitochondrion] + NAD [mitochondrion] + 1.4589e-06 prot_P17505 [cytoplasm] -> H+ [mitochondrion] + NADH [mitochondrion] + oxaloacetate [mitochondrion] | several | - | MDH1 | -
2-methylcitrate synthase (No1) | H2O [mitochondrion] + oxaloacetate [mitochondrion] + propionyl-CoA [mitochondrion] + 1.9659e-06 prot_P43635 [cytoplasm] -> 2-methylcitrate [mitochondrion] + CoA [mitochondrion] + H+ [mitochondrion] | several | - | CIT3 | -
malate dehydrogenase (reversible) (No1) | H+ [mitochondrion] + NADH [mitochondrion] + oxaloacetate [mitochondrion] + 1.4589e-06 prot_P17505 [cytoplasm] -> (S)-malate [mitochondrion] + NAD [mitochondrion] | several | - | MDH1 | -
fumarase (reversible) (No1) | (S)-malate [mitochondrion] + 2.6838e-07 prot_P08417 [cytoplasm] -> fumarate [mitochondrion] + H2O [mitochondrion] | several | - | FUM1 | -
succinate dehydrogenase (ubiquinone-6) (reversible) (arm) | fumarate + ubiquinol-6 -> pmet_r_1021_REV | mitochondrion | - | (SDH4 and SDH9 and SDH3 and SDH2) or (SDH4 and SDH3 and SDH1 and SDH2) or (SHH4 and SDH9 and SDH3 and SDH2) | -
succinate dehydrogenase (ubiquinone-6) (reversible) (No1) | 3.4897e-06 prot_P21801 [cytoplasm] + 3.4897e-06 prot_P33421 [cytoplasm] + 3.4897e-06 prot_P37298 [cytoplasm] + 3.4897e-06 prot_P47052 [cytoplasm] + pmet_r_1021_REV [mitochondrion] -> succinate [mitochondrion] + ubiquinone-6 [mitochondrion] | several | - | SDH4 and SDH9 and SDH3 and SDH2 | -
succinate dehydrogenase (ubiquinone-6) (reversible) (No2) | 3.4897e-06 prot_P21801 [cytoplasm] + 3.4897e-06 prot_P33421 [cytoplasm] + 3.4897e-06 prot_P37298 [cytoplasm] + 3.4897e-06 prot_Q00711 [cytoplasm] + pmet_r_1021_REV [mitochondrion] -> succinate [mitochondrion] + ubiquinone-6 [mitochondrion] | several | - | SDH4 and SDH3 and SDH1 and SDH2 | -
succinate dehydrogenase (ubiquinone-6) (reversible) (No3) | 3.4897e-06 prot_P21801 [cytoplasm] + 3.4897e-06 prot_P33421 [cytoplasm] + 3.4897e-06 prot_P47052 [cytoplasm] + 3.4897e-06 prot_Q06236 [cytoplasm] + pmet_r_1021_REV [mitochondrion] -> succinate [mitochondrion] + ubiquinone-6 [mitochondrion] | several | - | SHH4 and SDH9 and SDH3 and SDH2 | -
succinate dehydrogenase (ubiquinone-6) (No2) | pmet_r_1021 [mitochondrion] + 1.6633e-06 prot_P21801 [cytoplasm] + 1.6633e-06 prot_P33421 [cytoplasm] + 1.6633e-06 prot_P37298 [cytoplasm] + 1.6633e-06 prot_Q00711 [cytoplasm] -> fumarate [mitochondrion] + ubiquinol-6 [mitochondrion] | several | - | SDH4 and SDH3 and SDH1 and SDH2 | -
succinate dehydrogenase (ubiquinone-6) (No3) | pmet_r_1021 [mitochondrion] + 1.6633e-06 prot_P21801 [cytoplasm] + 1.6633e-06 prot_P33421 [cytoplasm] + 1.6633e-06 prot_P47052 [cytoplasm] + 1.6633e-06 prot_Q06236 [cytoplasm] -> fumarate [mitochondrion] + ubiquinol-6 [mitochondrion] | several | - | SHH4 and SDH9 and SDH3 and SDH2 | -
isocitrate dehydrogenase (No1) | isocitrate [mitochondrion] + NADP(+) [mitochondrion] + 9.9206e-06 prot_P21954 [cytoplasm] -> 2-oxoglutarate [mitochondrion] + CO2 [mitochondrion] + NADPH [mitochondrion] | several | - | IDP1 | -
cis-aconitate(3-) to isocitrate (reversible) (No1) | isocitrate [mitochondrion] + 9.692e-07 prot_P19414 [cytoplasm] -> cis-aconitate [mitochondrion] + H2O [mitochondrion] | several | - | ACO1 | -
citrate to cis-aconitate(3-) (reversible) (No1) | cis-aconitate [mitochondrion] + H2O [mitochondrion] + 9.692e-07 prot_P19414 [cytoplasm] -> citrate [mitochondrion] | several | - | ACO1 | -
citrate synthase (No2) | 1.9659e-06 prot_P43635 [cytoplasm] + pmet_r_0300 [mitochondrion] -> citrate [mitochondrion] + CoA [mitochondrion] + H+ [mitochondrion] | several | - | CIT3 | -
tetrahydrofolate aminomethyltransferase (No1) | 5,10-methenyl-THF [mitochondrion] + H2O [mitochondrion] + 1.6898e-07 prot_P09624 [cytoplasm] + 1.6898e-07 prot_P39726 [cytoplasm] + 1.6898e-07 prot_P48015 [cytoplasm] + 1.6898e-07 prot_P49095 [cytoplasm] -> 5-formyltetrahydrofolic acid [mitochondrion] + H+ [mitochondrion] | several | - | GCV3 and GCV1 and LPD1 and GCV2 | -
citrate synthase, peroxisomal (No1) | acetyl-CoA [peroxisome] + H2O [peroxisome] + oxaloacetate [peroxisome] + 2.4802e-05 prot_P08679 [cytoplasm] -> citrate [peroxisome] + CoA [peroxisome] + H+ [peroxisome] | several | - | CIT2 | -
citrate to cis-aconitate(3-), cytoplasmic (No1) | citrate + 9.692e-07 prot_P19414 -> cis-aconitate + H2O | cytoplasm | - | ACO1 | -
cis-aconitate(3-) to isocitrate (No1) | cis-aconitate + H2O + 9.692e-07 prot_P19414 -> isocitrate | cytoplasm | - | ACO1 | -
isocitrate dehydrogenase (NADP) (No1) | isocitrate + NADP(+) + 4.7646e-06 prot_P41939 -> 2-oxoglutarate + CO2 + NADPH | cytoplasm | - | IDP2 | -
isocitrate dehydrogenase (NADP) (reversible) (No1) | 2-oxoglutarate + CO2 + NADPH + 3.858e-06 prot_P41939 -> isocitrate + NADP(+) | cytoplasm | - | IDP2 | -
cis-aconitate(3-) to isocitrate (reversible) (No1) | isocitrate + 1.9384e-06 prot_P19414 -> cis-aconitate + H2O | cytoplasm | - | ACO1 | -
citrate to cis-aconitate(3-), cytoplasmic (reversible) (No1) | cis-aconitate + H2O + 9.692e-07 prot_P19414 -> citrate | cytoplasm | - | ACO1 | -
glycine-cleavage complex (lipoylprotein) (No1) | H+ [mitochondrion] + L-glycine [mitochondrion] + lipoylprotein [mitochondrion] + 1.6898e-07 prot_P09624 [cytoplasm] + 1.6898e-07 prot_P39726 [cytoplasm] + 1.6898e-07 prot_P48015 [cytoplasm] + 1.6898e-07 prot_P49095 [cytoplasm] -> CO2 [mitochondrion] + S(8)-aminomethyldihydrolipoylprotein [mitochondrion] | several | - | GCV3 and GCV1 and LPD1 and GCV2 | -
glycine-cleavage complex (lipoylprotein) (No1) | S(8)-aminomethyldihydrolipoylprotein [mitochondrion] + THF [mitochondrion] + 1.6898e-07 prot_P09624 [cytoplasm] + 1.6898e-07 prot_P39726 [cytoplasm] + 1.6898e-07 prot_P48015 [cytoplasm] + 1.6898e-07 prot_P49095 [cytoplasm] -> 5,10-methylenetetrahydrofolate [mitochondrion] + ammonium [mitochondrion] + dihydrolipoylprotein [mitochondrion] | several | - | GCV3 and GCV1 and LPD1 and GCV2 | -
glycine-cleavage complex (lipoylprotein) (No1) | dihydrolipoylprotein [mitochondrion] + NAD [mitochondrion] + 1.6898e-07 prot_P09624 [cytoplasm] + 1.6898e-07 prot_P39726 [cytoplasm] + 1.6898e-07 prot_P48015 [cytoplasm] + 1.6898e-07 prot_P49095 [cytoplasm] -> H+ [mitochondrion] + lipoylprotein [mitochondrion] + NADH [mitochondrion] | several | - | GCV3 and GCV1 and LPD1 and GCV2 | -
itaconate-CoA ligase (ADP-forming) (No1) | ATP [mitochondrion] + CoA [mitochondrion] + itaconate [mitochondrion] + 4.7241e-06 prot_P53312 [cytoplasm] + 4.7241e-06 prot_P53598 [cytoplasm] -> ADP [mitochondrion] + itaconyl-CoA [mitochondrion] + phosphate [mitochondrion] | several | - | LSC2 and LSC1 | -
itaconate-CoA ligase (ADP-forming) (reversible) (No1) | ADP [mitochondrion] + itaconyl-CoA [mitochondrion] + phosphate [mitochondrion] + 1.2626e-05 prot_P53312 [cytoplasm] + 1.2626e-05 prot_P53598 [cytoplasm] -> ATP [mitochondrion] + CoA [mitochondrion] + itaconate [mitochondrion] | several | - | LSC2 and LSC1 | -
malate dehydrogenase, peroxisomal (No1) | (S)-malate [peroxisome] + NAD [peroxisome] + 1.5432e-05 prot_P32419 [cytoplasm] -> H+ [peroxisome] + NADH [peroxisome] + oxaloacetate [peroxisome] | several | - | MDH3 | -
malate dehydrogenase, peroxisomal (reversible) (No1) | H+ [peroxisome] + NADH [peroxisome] + oxaloacetate [peroxisome] + 3.2413e-08 prot_P32419 [cytoplasm] -> (S)-malate [peroxisome] + NAD [peroxisome] | several | - | MDH3 | -

Genes: CIT3, ACO1, CIT1, CIT2, FUM1, GCV3, GCV1, LPD1, GCV2, KGD2, KGD1, IDH1, IDH2, IDP2, IDP3, LSC2, LSC1, MDH1, MDH2, MDH3, PCK1, PYC2, PYC1, PDB1, PDA1, PDX1, LAT1, SDH4, SDH9, SDH3, SDH2, SDH1, SHH4, IDP1